Saccharomyces_cerevisiae_(baker's_yeast)_SEED_model (yw595/SEED): Valine, leucine and isoleucine biosynthesis
Organism: Saccharomyces cerevisiae
8 reactions and 7 genes.
The model file names no subsystems; reactions are grouped by the subsystem or pathway that their identifiers have in BiGG, VMH, KEGG or MetaCyc, so a group may be only a fragment of its pathway.

1. 2-aceto-2-hydroxybutanoate synthase, EC 4.1.3.18
   Pyruvate + H+ + 2-Oxobutyrate -> CO2 + 2-Aceto-2-hydroxybutanoate  (cytosol)
   Genes: ILV2 [YMR108W] and ILV6 [YCL009C]

2. (R)-2,3-Dihydroxy-3-methylpentanoate hydro-lyase, EC 4.2.1.9
   2,3-Dihydroxy-3-methylvalerate -> H2O + 3MOP  (cytosol)
   Genes: ILV3 [YJR016C]

3. 3-Isopropylmalate:NAD+ oxidoreductase, EC 1.1.1.85
   NAD + 3-Isopropylmalate <-> NADH + H+ + 2-isopropyl-3-oxosuccinate  (cytosol)
   Genes: LEU2 [YCL018W]

4. 2-Oxo-4-methyl-3-carboxypentanoate decarboxylation
   H+ + 2-isopropyl-3-oxosuccinate -> CO2 + 4MOP  (cytosol)
   Genes: BAT2 [YJR148W]

5. 3-Isopropylmalate hydro-lyase, EC 4.2.1.33
   3-Isopropylmalate <-> H2O + 2-Isopropylmaleate  (cytosol)
   Genes: LEU1 [YGL009C]

6. 2-Isopropylmalate hydro-lyase, EC 4.2.1.33
   2-Isopropylmalate <-> H2O + 2-Isopropylmaleate  (cytosol)
   Genes: LEU1 [YGL009C]

7. 3-Carboxy-3-hydroxy-4-methylpentanoate 3-methyl-2-oxobutanoate-lyase, EC 4.1.3.12
   H2O + Acetyl-CoA + 3-Methyl-2-oxobutanoate -> CoA + H+ + 2-Isopropylmalate  (cytosol)
   Genes: LEU4 [YNL104C]

8. 3-Carboxy-3-hydroxy-4-methylpentanoate 3-methyl-2-oxobutanoate-lyase, EC 4.1.3.12
   H2O + Acetyl-CoA + 3-Methyl-2-oxobutanoate -> CoA + H+ + 2-Isopropylmalate  (cytosol)
   Genes: LEU4 [YNL104C]

Genes: ILV2, ILV6, ILV3, LEU2, LEU1, LEU4, BAT2